Lactobacillus crispatus MV-3A-US (Tjmoutinho/Lactobacillus): Primary bile acid biosynthesis
Organism: Lactobacillus crispatus
6 reactions and 2 genes.
The model file names no subsystems; reactions are grouped by the subsystem or pathway that their identifiers have in BiGG, VMH, KEGG or MetaCyc, so a group may be only a fragment of its pathway.

reaction | equation | compartment | EC | gene rule | PMID
chenodeoxycholoyltaurine amidohydrolase | H2O + Taurochenodeoxycholate ⇌ Taurine + Chenodiol | cytosol | 3.5.1.24, 3.5.1.74 | 575597_._3_._peg_._1337 | -
Taurocholate amidohydrolase | H2O + Taurocholate ⇌ Taurine + Cholate | cytosol | 3.5.1.24 | 575597_._3_._peg_._1337 | -
Glycocholate amidohydrolase | H2O + Glycocholate ⇌ Glycine + Cholate | cytosol | 3.5.1.24 | 575597_._3_._peg_._1337 | -
Glycochenodeoxycholate amidohydrolase | H2O + Glycochenodeoxycholate ⇌ Glycine + Chenodiol | cytosol | 3.5.1.24 | 575597_._3_._peg_._1337 | -
3alpha,7alpha,12alpha-trihydroxy-5beta-cholanoyl-CoA:propanoyl-CoA C-acyltransferase | Propionyl-CoA + Choloyl-CoA ⇌ CoA + 3alpha,7alpha,12alpha-Trihydroxy-5beta-24-oxocholestanoyl-CoA | cytosol | 2.3.1.176 | 575597_._3_._peg_._633 | -
Propanoyl-CoA:acetyl-CoA C-acyltransferase | Propionyl-CoA + Chenodeoxycholoyl-CoA ⇌ CoA + 3alpha,7alpha-Dihydroxy-5beta-24-oxocholestanoyl-CoA | cytosol | 2.3.1.176 | 575597_._3_._peg_._633 | -

Genes: 575597_._3_._peg_._1337, 575597_._3_._peg_._633